GCA_040096145.1 (dienerlab/2026_strain_course): L-homoserine biosynthesis
Organism: an organism or community that the file does not name
4 reactions and 5 genes.

reaction | equation | compartment | EC | gene rule | PMID
ATP:L-aspartate 4-phosphotransferase | ATP + L-Aspartate ⇌ ADP + 4-Phospho-L-aspartate | cytosol | 2.7.2.4 | JBBMFH010000011_1_17 or JBBMFH010000019_1_18 or JBBMFH010000030_1_42 | -
L-Aspartate-4-semialdehyde:NADP+ oxidoreductase (phosphorylating) | Phosphate + NADP + L-Aspartate4-semialdehyde ⇌ H+ + NADPH + 4-Phospho-L-aspartate | cytosol | 1.2.1.11 | JBBMFH010000001_1_363 or JBBMFH010000014_1_109 | -
L-Homoserine:NAD+ oxidoreductase | H+ + NADH + L-Aspartate4-semialdehyde → NAD + L-Homoserine | cytosol | 1.1.1.3 | JBBMFH010000011_1_17 or JBBMFH010000019_1_18 | -
L-Homoserine:NADP+ oxidoreductase | H+ + NADPH + L-Aspartate4-semialdehyde → NADP + L-Homoserine | cytosol | 1.1.1.3 | JBBMFH010000011_1_17 or JBBMFH010000019_1_18 | -